Gallimonas_sp944367465_corn_gapFilled_adapted (ParkinsonLab/Chicken_microbiome): cyanide degradation
Organism: an organism or community that the file does not name
3 reactions and 1 gene.

reaction | equation | compartment | EC | gene rule | PMID
rxn02041_c0: Cysteine hydrogen-sulfide-lyase (adding HCN) | HCN + Cysteine <-> H+ + H2S + L-3-Cyanoalanine | cytosol | 4.4.1.9 | k141_670_1122_202 | -
rxn02516_c0: L-cysteine hydrogen-sulfide-lyase (adding HCN) | L-Cysteine + HCN -> H+ + H2S + L-3-Cyanoalanine | cytosol | 4.4.1.9 | k141_670_1122_202 | -
rxn15370_c0: Cysteine hydrogen-sulfide-lyase (adding HCN) | HCN + D-Cysteine -> H+ + H2S + L-3-Cyanoalanine | cytosol | 4.4.1.9 | k141_670_1122_202 | -